A KEGG organism pathway
Organism: Marinobacterium rhizophilum (Prokaryotes > Bacteria > other Gammaproteobacteria > Marinobacterium)
The steps and any description are KEGG's general ones. This genome's genes are matched to them by orthology.
Only part of this genome's gene assignments is listed here.

[Reactions]
* Sulfate => Adenylyl sulfate. ATP + Sulfate <=> Diphosphate + Adenylyl sulfate (R00529, EC 2.7.7.4). Catalysed by sulfate adenylyltransferase subunit 1: cysN (KDW95_09820); sulfate adenylyltransferase subunit 2: cysD (KDW95_09815).
* Thiosulfate => Sulfate. Thiosulfate + 5 H2O + 8 Ferricytochrome c <=> 2 Sulfate + 8 Ferrocytochrome c + 10 H+ (R10151). Catalysed by sulfur-oxidizing protein SoxZ: KDW95_21645.
* Hydrogen sulfide => L-Cysteine. O-Acetyl-L-serine + Hydrogen sulfide <=> L-Cysteine + Acetate (R00897, EC 2.5.1.47). Catalysed by cysteine synthase: KDW95_09860, cysK (KDW95_22150).

This pathway is Sulfur cycle - Marinobacterium rhizophilum.
KEGG pathway mrz01320
Class: Pathway map

[Modules complete in this genome]
* Cysteine biosynthesis, serine => cysteine (M00021)
* Dimethylsulfoniopropionate (DMSP) degradation, cleavage pathway, DMSP => acetyl-CoA (M00991)
